formate assimilation into 5,10-methylenetetrahydrofolate in an organism or community that the file does not name
Subsystem of Clostridium_sp_M62 (aitorres2/Analysis-of-Metabolic-Interactions-in-a-Synthetic-Consortium-Including-Butyrogenic-Gut-Microbes), a genome-scale metabolic model of an organism or community that the file does not name. It holds 3 reactions and 2 genes.

1. Formate:tetrahydrofolate ligase (ADP-forming) (rxn00690_c0), EC 6.3.4.3
   ATP + Formate + Tetrahydrofolate => Phosphate + ADP + 10-Formyltetrahydrofolate  (cytosol)
   Genes: contig_34_70185_68521
   KEGG R00943; MetaNetX MNXR99672

2. 5,10-Methenyltetrahydrofolate 5-hydrolase(decyclizing) (rxn01211_c0), EC 3.5.4.9
   H2O + 5-10-Methenyltetrahydrofolate <=> H+ + 10-Formyltetrahydrofolate  (cytosol)
   Genes: contig_9_170972_170145
   KEGG R01655; MetaNetX MNXR101748

3. 5,10-methylenetetrahydrofolate:NADP+ oxidoreductase (rxn00907_c0), EC 1.5.1.5
   NADP + 5-10-Methylenetetrahydrofolate <=> NADPH + 5-10-Methenyltetrahydrofolate  (cytosol)
   Genes: contig_9_170972_170145
   KEGG R01220; MetaNetX MNXR101749